Aminobenzoate degradation in Prevotella sp. CAG:617 (metagenomic species pangenome msp_0681)
Subsystem of Gut microbiome atlas model msp_0681, a genome-scale metabolic model of Prevotella sp. CAG:617 (metagenomic species pangenome msp_0681). It holds 3 reactions.
The model file names no subsystems; reactions are grouped by the subsystem or pathway that their identifiers have in BiGG, VMH, KEGG or MetaCyc, so a group may be only a fragment of its pathway.

reaction | equation | compartment | EC | gene rule | PMID
Acylamide aminohydrolase | H2O + Benzamide → NH3 + Benzoate | cytosol | 3.5.1.4 | - | -
Nitrile aminohydrolase | 2 H2O + Cyanobenzene ⇌ NH3 + Benzoate | cytosol | 3.5.5.1 | - | -
3-hydroxy-5-oxohexanoyl-CoA:acetate CoA-transferase | Acetyl-CoA + 3-Hydroxy-5-oxohexanoate ⇌ Acetate + 3-Hydroxy-5-oxohexanoyl-CoA | cytosol | 2.8.3.8 | - | -